H. lacustris strain nies (asaldivar93/haematococcus_lacustris), a genome-scale metabolic model of an organism or community that the file does not name: subsystems with one or two reactions
The model file names no subsystems; reactions are grouped by the subsystem or pathway that their identifiers have in BiGG, VMH, KEGG or MetaCyc, so a group may be only a fragment of its pathway.

- L-asparagine → protein-linked asparagine residue (N-glycosylation site) + H2O in the cytoplasm. incorporation of asn-L residue into a protein, no gene assigned.
Subsystem: G_Protein synthesis

- ATP + H2O → ADP + H+ + phosphate in the cytoplasm. Non-growth associated ATP maintenance (EC 3.6.1.15, 3.6.1.3, 3.6.1.5), no gene assigned.
Subsystem: G_ATP maintenance

- L-aspartate + ATP + L-glutamine + H2O → AMP + L-asparagine + L-glutamate + H+ + diphosphate in the cytoplasm. asparagine synthase (glutamine-hydrolysing) (EC 6.3.5.4), encoded by GFH19730.1.
Subsystem: G_Alanine and aspartate metabolism;Nitrogen metabolism

- H2O + 2 NAD(+) + UDP-alpha-D-galactose → 3 H+ + 2 NADH + UDP-alpha-D-galacturonate in the cytoplasm. UDP-D-galactose:NAD+ 6-oxidoreductase (EC 1.1.1.-), no gene assigned.
- beta-L-arabinose 1-phosphate + H+ + UDP → phosphate + UDP-beta-L-arabinopyranose in the cytoplasm. UTP:UTP-monosaccharide-1-phosphate uridylyltransferase (EC 2.7.7.37), no gene assigned.
Subsystem: G_Amino sugar and nucleotide sugar metabolism

- 2 L-ascorbate + O2 → 2 L-dehydroascorbate + 2 H2O in the thylakoid. L-ascorbate:oxygen oxidoreductase (EC 1.10.3.3), encoded by GFH25697.1.
- L-dehydroascorbate + 2 glutathione → L-ascorbate + glutathione disulfide in the thylakoid. glutathione:dehydroascorbate oxidoreductase (EC 1.8.5.1), encoded by GFH24398.1 or GFH31180.1.
Subsystem: G_Ascorbate and aldarate metabolism

- ATP + L-cysteine + a tRNACys → AMP + L-Cysteinyl-tRNA(Cys) + diphosphate in the cytoplasm. cysteine---tRNA ligase (EC 4.2.1.22, 4.4.1.13, 4.4.1.3, 4.4.1.8), encoded by GFH15847.1.
Subsystem: G_Cysteine metabolism

- acetyl-CoA + L-serine → O-acetyl-L-serine + CoA in the chloroplast. serine O-acetyltransferase (EC 2.3.1.30), encoded by GFH23324.1.
Subsystem: G_Cysteine metabolism;Sulfur metabolism

- ATP + Holo-[carboxylase] + hydrogencarbonate → ADP + Carboxybiotin-carboxyl-carrier protein + phosphate in the chloroplast. biotin carboxylase (EC 6.3.4.14, 6.4.1.1), encoded by GFH06613.1.
Subsystem: G_Fatty acid biosynthesis

- myo-inositol + UDP-alpha-D-galactose → alpha-D-galactosyl-(1->3)-1D-myo-inositol + H+ + UDP in the cytoplasm. inositol 3-alpha-galactosyltransferase (EC 2.4.1.123), no gene assigned.
Subsystem: G_Galactose metabolism

- ATP + L-glutamate + NH4(+) → ADP + L-glutamine + H+ + phosphate in the chloroplast. glutamate---ammonia ligase, chloroplast (EC 6.3.1.2), no gene assigned.
Subsystem: G_Glutamate metabolism;Nitrogen metabolism

- L-glutamate + H2O + NAD(+) → 2-oxoglutarate + H+ + NADH + NH4(+) in the chloroplast. glutamate dehydrogenase (EC 1.4.1.14, 1.4.1.2, 1.4.1.3, 1.4.1.4), encoded by GFH25435.1 or GFH28404.1 or GFH14324.1.
- L-glutamate + H2O + NADP(+) → 2-oxoglutarate + H+ + NADPH + NH4(+) in the chloroplast. glutamate dehydrogenase [NAD(P)+] (EC 1.4.1.13, 1.4.1.3, 1.4.1.4), encoded by GFH25435.1 or GFH28404.1 or GFH14324.1.
Subsystem: G_Glutamate metabolism;Nitrogen metabolism;Arginine and proline metabolism

- AMP + glutathione disulfide + H+ + sulfite ⇌ adenosine 5'-phosphosulfate + 2 glutathione in the mitochondrion. AMP,sulfite:glutathione-disulfide oxidoreductase (adenosine-5'-phosphosulfate-forming), mitochondria (EC 1.8.4.9), encoded by GFH19700.1.
- glutathione disulfide + Protein dithiol ⇌ 2 glutathione + Protein disulfide in the chloroplast. glutathione:protein-disulfide oxidoreductase (EC 1.8.4.2), encoded by GFH05722.1 or GFH06598.1 or GFH06842.1 or GFH16552.1.
Subsystem: G_Glutathione metabolism

- D-glyceraldehyde 3-phosphate + NAD(+) + phosphate ⇌ (2R)-3-phospho-glyceroyl phosphate + H+ + NADH in the chloroplast. glyceraldehyde 3-phosphate dehydrogenase (NAD) (EC 1.2.1.12, 1.2.1.13, 1.2.1.59), encoded by GFH29314.1.
- (2R)-3-phospho-glyceroyl phosphate + H+ + NADH → D-glyceraldehyde 3-phosphate + NAD(+) + phosphate in the cytoplasm. glyceraldehyde-3-phosphate dehydrogenase (phosphorylating), encoded by GFH29314.1.
Subsystem: G_Glycolysis / Gluconeogenesis

- (R)-dihydrolipoamide + NAD(+) ⇌ H+ + (R)-lipoamide + NADH in the chloroplast. dihydrolipoamide dehydrogenase (E3), chloroplast (EC 1.6.2.6, 1.8.1.4), encoded by GFH26501.1.
Subsystem: G_Glycolysis / Gluconeogenesis;Alanine and aspartate metabolism;Glycine, serine and threonine metabolism

- (R)-dihydrolipoamide + NAD(+) ⇌ H+ + (R)-lipoamide + NADH in the mitochondrion. dihydrolipoamide dehydrogenase (E3), mitochondrial, encoded by GFH26501.1.
Subsystem: G_Glycolysis / Gluconeogenesis;Valine, leucine and isoleucine degradation

- CO + FAD + H2O ⇌ CO2 + FADH2 in the cytoplasm. carbon-monoxide:acceptor oxidoreductase, encoded by GFH19375.1.
Subsystem: G_Methane metabolism

- NADH + 2 nitric oxide + 2 O2 → H+ + NAD(+) + 2 nitrate in the cytoplasm. nitric oxide, NADH2:oxygen oxidoreductase (EC 1.14.12.17), encoded by GFH24756.1.
- NADPH + 2 nitric oxide + 2 O2 → H+ + NADP(+) + 2 nitrate in the cytoplasm. nitric oxide, NADPH2:oxygen oxidoreductase (EC 1.14.12.17), encoded by GFH24756.1.
Subsystem: G_Nitrogen metabolism

- ADP [mitochondrion] + 3 H+ [cytoplasm] + phosphate [mitochondrion] → ATP [mitochondrion] + 2 H+ [mitochondrion] + H2O [mitochondrion]. F0F1-ATP synthase Complex V, encoded by GFH06679.1.
- 4 Ferrocytochrome [mitochondrion] + 8 H+ [mitochondrion] + O2 [mitochondrion] → 4 Ferricytochrome c [mitochondrion] + 4 H+ [cytoplasm] + 2 H2O [mitochondrion]. cytochrome c oxidase Complex IV, encoded by GFH12863.1.
Subsystem: G_Oxidative phosphorylation

- 4-aminobutanal + H2O + NADP(+) → 4-aminobutanoate + 2 H+ + NADPH in the mitochondrion. 4-Aminobutyraldehyde:NAD+ oxidoreductase (EC 1.2.1.19, 1.2.1.3), encoded by GFH17573.1.
Subsystem: G_Polyamine metabolism

- CoA + 2 an oxidized ferredoxin [iron-sulfur] cluster + pyruvate → acetyl-CoA + CO2 + 2 a reduced ferredoxin [iron-sulfur] cluster + H+ in the chloroplast. pyruvate synthase (EC 1.2.7.-, 1.2.7.1, 1.2.7.11), no gene assigned.
Subsystem: G_Pyruvate metabolism;CO2 fixation

- CoA + GTP + succinate ⇌ GDP + phosphate + succinyl-CoA in the mitochondrion. succinyl-CoA ligase (GDP-forming) (EC 6.2.1.4), encoded by GFH31143.1.
Subsystem: G_TCA cycle

- H+ + NADH + oxaloacetate ⇌ (S)-malate + NAD(+) in the mitochondrion. malate dehydrogenase, mitochondrial (EC 1.1.1.27, 1.1.1.299, 1.1.1.37, 1.1.1.82), encoded by GFH05925.1.
Subsystem: G_TCA cycle;Carbon fixation;CO2 fixation

- fumarate + H2O ⇌ (S)-malate in the mitochondrion. fumarate hydratase (EC 4.2.1.2), encoded by GFH12658.1.
- ATP + CoA + H+ + succinate → ADP + phosphate + succinyl-CoA in the mitochondrion. succinyl-CoA ligase (ADP-forming) (EC 6.2.1.5), encoded by GFH31143.1.
Subsystem: G_TCA cycle;CO2 fixation

- ATP + oxaloacetate → ADP + CO2 + phosphoenolpyruvate in the mitochondrion. phosphoenolpyruvate carboxykinase, mitochondria (EC 4.1.1.49), encoded by GFH06530.1.
- ATP + oxaloacetate → ADP + CO2 + phosphoenolpyruvate in the cytoplasm. phosphoenolpyruvate carboxykinase (EC 4.1.1.49), encoded by GFH06530.1.
Subsystem: G_TCA cycle;Pyruvate metabolism;Carbon fixation

- 3-(4-hydroxyphenyl)pyruvate ⇌ 2-hydroxy-3-(4-hydroxyphenyl)prop-2-enoic acid in the cytoplasm. 3-(4-Hydroxyphenyl)pyruvate keto-enol-isomerase (EC 5.3.2.1, 5.3.2.6), no gene assigned.
Subsystem: G_Tyrosine metabolism

- H2O + (S)-2-methyl-3-oxopropanoate + NAD(+) → 2 H+ + methylmalonate + NADH in the mitochondrion. aldehyde dehydrogenase (NAD+) (EC 1.2.1.3), encoded by GFH17573.1.
- acetoacetate + succinyl-CoA ⇌ acetoacetyl-CoA + H+ + succinate in the mitochondrion. succinyl-CoA:acetoacetate CoA-transferase, no gene assigned.
Subsystem: G_Valine, leucine and isoleucine degradation

- H2O + O2 + pyridoxal → 4-pyridoxate + H+ + H2O2 in the cytoplasm. Pyridoxal:oxygen 4-oxidoreductase (EC 1.2.3.1, 1.2.3.8), encoded by GFH19375.1.
- D-glyceraldehyde 3-phosphate + L-glutamine + D-ribulose 5-phosphate → L-glutamate + H+ + 3 H2O + phosphate + pyridoxal 5'-phosphate in the cytoplasm. Pyridoxal 5-phosphate synthase (EC 4.3.3.6), encoded by GFH26569.1.
Subsystem: G_Vitamin B6 metabolism

- ADP + ATP + H+ → phosphate + P(1),P(4)-bis(5'-adenosyl) tetraphosphate in the cytoplasm. ADP:ATP adenylyltransferase (EC 2.7.7.53), no gene assigned.
- adenosine 5'-phosphosulfate + ATP → sulfate + P(1),P(4)-bis(5'-adenosyl) tetraphosphate in the cytoplasm. APS:ATP adenylyltransferase (EC 2.7.7.53), no gene assigned.
Subsystem: G_Purine Metabolism

- glycine + hydrogen sulfide + NAD(+) → 3 H2O + ADP-5-ethyl-4-methylthiazole-2-carboxylate + nicotinamide in the chloroplast. thiamine thiazole synthase, encoded by GFH16716.1.
- H2O + ADP-5-ethyl-4-methylthiazole-2-carboxylate → AMP + 2 H+ + 2-[(2R,5Z)-2-Carboxy-4-methylthiazol-5(2H)-ylidene]ethyl phosphate in the chloroplast. 2-(2-carboxy-4-methylthiazol-5-yl)ethyl phosphate synthase, no gene assigned.
Subsystem: G_Thiamine metabolism

- Lipoyl-[acp] + Apoprotein → Acyl-carrier protein + Protein N6-(lipoyl)lysine in the chloroplast. lipoyl(octanoyl) transferase (protein N6-octanoyltransferase), no gene assigned.
- Octanoyl-ACP (n-C8:0ACP) + Apoprotein → Acyl-carrier protein + Protein N6-(octanoyl)lysine in the chloroplast. lipoyl(octanoyl) transferase (protein N6-lipoyltransferase), no gene assigned.
Subsystem: G_Lipoic acid metabolism

- 4alpha-methylfecosterol → 24-Methylenelophenol in the cytoplasm. 24-Methylenelophenol synthesis, no gene assigned.
- H2O + 24-Methylenelophenol → episterol + methanol in the cytoplasm. 24-Methylenelophenol oxidase, no gene assigned.
Subsystem: G_Biosynthesis of Steroids

- N-acetyl-beta-D-glucosamine 6-phosphate ⇌ N-acetyl-alpha-D-glucosamine 1-phosphate in the cytoplasm. N-Acetyl-D-glucosamine 1-phosphate 1,6-phosphomutase (EC 5.4.2.3), encoded by KAJ9522032.1.
Subsystem: Aminosugars metabolism

- deamido-NAD(+) + H2O → AMP + 2 H+ + nicotinate beta-D-ribonucleotide in the cytoplasm. deamino-NAD+ nucleotidohydrolase (EC 3.6.1.22, 3.6.1.9), encoded by KAJ9506225.1.
- ATP + beta-D-ribosylnicotinate → ADP + H+ + nicotinate beta-D-ribonucleotide in the cytoplasm. nicotinate D-ribonucleotide synthase (ATP) (EC 2.7.1.173), encoded by KAJ9525270.1.
Subsystem: NAD Metabolism

- (2E)-octadecenoyl-CoA + H+ + NADPH → octadecanoyl-CoA + NADP(+) in the cytoplasm. trans-2-enoyl-CoA reductase (18:0) (NADPH) (EC 1.3.1.-, 1.3.1.38, 1.3.1.93), encoded by KAJ9506583.1.
Subsystem: Fatty acid synthesis

- L-serine + acetyl-CoA → O-acetyl-L-serine + CoA in the mitochondrion. serine O-acetyltransferase, mitochondria (EC 2.3.1.30), encoded by KAJ9522821.1.
Subsystem: Cysteine metabolism;Sulfur metabolism

- 2-(1-hydroxyethyl)thiamine diphosphate → acetaldehyde + thiamine diphosphate in the chloroplast. Pyruvate decarboxylase, chloroplast (EC 4.1.1.1), encoded by KAJ9520184.1.
- 2-(1-hydroxyethyl)thiamine diphosphate → acetaldehyde + thiamine diphosphate in the mitochondrion. Pyruvate decarboxylase (EC 4.1.1.1), encoded by KAJ9505178.1.
Subsystem: Glycolysis / Gluconeogenesis;Pyruvate metabolism

- H+ + (9Z,12Z)-octadecadienoate + NADH + O2 → 2 H2O + (6Z,9Z,12Z)-octadecatrienoate + NAD(+) in the cytoplasm. linoleoyl-CoA delta6-desaturase, encoded by KAJ9523429.1.
- (9Z,12Z)-octadecadienoate + O2 → 13-hydroperoxy-(9Z,11E)-octadecadienoate in the cytoplasm. linoleate 13-lipoxygenase (EC 1.13.11.12, 1.13.11.31, 1.13.11.33), encoded by KAJ9506353.1.
Subsystem: Linoleic acid metabolism

- H2O + sulfite + O2 → H+ + H2O2 + sulfate in the mitochondrion. sulfite oxidase, mitochondria (EC 1.8.3.1), encoded by KAJ9508877.1.
- H2O + sulfite + O2 → H+ + H2O2 + sulfate in the cytoplasm. sulfite oxidase (EC 1.8.3.1), encoded by KAJ9509945.1.
Subsystem: Sulfur metabolism

- 4-phospho-L-aspartate + H+ + NADPH → L-aspartate 4-semialdehyde + NADP(+) + phosphate in the chloroplast. aspartate-semialdehyde dehydrogenase (EC 1.2.1.11), encoded by KAJ9515723.1.
- L-aspartate 4-semialdehyde + H+ + NADPH → L-homoserine + NADP(+) in the chloroplast. homoserine dehydrogenase (EC 1.1.1.3), encoded by KAJ9533496.1.
Subsystem: Glycine, serine and threonine metabolism;Lysine biosynthesis

- 2-oxoglutarate + L-alanine ⇌ L-glutamate + pyruvate in the mitochondrion. alanine aminotransferase, mitochondrial, encoded by KAJ9510139.1.
Subsystem: Aminobenzoate degradation

- (S)-2,3-dihydrodipicolinate + H+ + NADPH → (S)-2,3,4,5-tetrahydrodipicolinate + NADP(+) in the cytoplasm. dihydrodipicolinate reductase (EC 1.5.1.34), encoded by KAJ9512841.1.
Subsystem: Tetrahydrobiopterin

- ATP + L-cysteine + L-glutamate → gamma-L-glutamyl-L-cysteine + ADP + H+ + phosphate in the chloroplast. glutamate---cysteine ligase (EC 6.3.2.2), encoded by KAJ9519323.1.
Subsystem: Glutamate metabolism;Glutathione metabolism

- nitrite [extracellular] ⇌ nitrite [cytoplasm]. nitrite transport, extracellular, encoded by KAJ9531651.1.
Subsystem: Channel-type facilitator

- (R)-S(6)-acetyldihydrolipoamide + CoA ⇌ acetyl-CoA + (R)-dihydrolipoamide in the mitochondrion. pyruvate dehydrogenase (dihydrolipoamide acetyltransferase) (EC 2.3.1.12, 2.3.1.168), encoded by KAJ9510045.1.
Subsystem: Glycolysis / Gluconeogenesis;Alanine and aspartate metabolism

- citrate ⇌ isocitrate(3-) in the glyoxysome. Aconitate hydratase, glyoxysome (EC 4.2.1.3), encoded by KAJ9528261.1.
- CoA + H+ + S-succinyl-dihydrolipoamide ⇌ (R)-dihydrolipoamide + succinyl-CoA in the mitochondrion. 2-oxoglutarate dehydrogenase E2 component (EC 2.3.1.61), encoded by KAJ9534363.1.
Subsystem: TCA cycle

- NAD(+) + prephenate → 3-(4-hydroxyphenyl)pyruvate + CO2 + NADH in the chloroplast. Prephenate:NAD+ oxidoreductase(decarboxylating) (EC 1.13.11.27), encoded by KAJ9523200.1.
- enol-phenylpyruvate + L-glutamate ⇌ 2-oxoglutarate + L-phenylalanine in the mitochondrion. L-Phenylalanine:2-oxoglutarate aminotransferase, mitochondria (EC 2.6.1.1, 2.6.1.5, 2.6.1.57, 2.6.1.9), encoded by KAJ9508781.1.
Subsystem: Phenylalanine metabolism

- H2O + sucrose 6(F)-phosphate → sucrose + phosphate in the cytoplasm. sucrose-phosphate phosphatase (EC 3.1.3.24), encoded by GFH23645.1 or GFH20571.1 or GFH17179.1 or GFH15665.1.
Subsystem: Glycogen and sucrose metabolism

- glycolate + O2 → glyoxylate + H2O2 in the glyoxysome. (S)-2-hydroxy-acid oxidase (EC 1.1.3.15), encoded by KAJ9526721.1.
Subsystem: Glyoxylate and dicarboxylate metabolism

- isocitrate(3-) + NAD(+) → 2-oxoglutarate + CO2 + NADH in the mitochondrion. isocitrate dehydrogenase (NAD) (EC 1.1.1.286, 1.1.1.41), encoded by KAJ9511823.1.
Subsystem: Citrate cycle (TCA cycle)

- H+ [cytoplasm] + phosphate [cytoplasm] ⇌ H+ [glyoxysome] + phosphate [glyoxysome]. phosphate peroxisomal transport via proton symport, encoded by KAJ9525732.1 or KAJ9505367.1.
Subsystem: Transport, Glycosomal

- L-Methionyl-tRNA (Met) + (6R)-10-formyltetrahydrofolate → N-Formylmethionyl-tRNA + H+ + (6S)-5,6,7,8-tetrahydrofolate in the cytoplasm. methionyl-tRNA formyltransferase (EC 2.1.2.9), encoded by KAJ9533039.1.
Subsystem: tRNA charging

- ATP + 4-amino-2-methyl-5-(phosphooxymethyl)pyrimidine → ADP + 4-amino-2-methyl-5-(diphosphooxymethyl)pyrimidine in the chloroplast. phosphomethylpyrimidine kinase (EC 2.7.4.7), encoded by KAJ9512592.1.
Subsystem: Cofactor biosynthesis: Thiamine (B1)

- S-adenosyl 3-(methylsulfanyl)propylamine + putrescine → S-methyl-5'-thioadenosine + H+ + spermidine in the mitochondrion. S-adenosylmethioninamine:putrescine 3-aminopropyltransferase, mitochondria (EC 2.5.1.16), encoded by KAJ9518554.1.
Subsystem: Methionine metabolism;Urea cycle and metabolism of amino groups

- (R)-4'-phosphopantetheine + ATP + 2 H+ ⇌ 3'-dephospho-CoA + diphosphate in the cytoplasm. ATP:pantetheine-4'-phosphate adenylyltransferase (EC 2.7.7.3), encoded by KAJ9511918.1.
Subsystem: Cofactor and Prosthetic Group Biosynthesis, Pantothenate and CoA Biosynthesis

- acetyl-CoA + glyoxylate + H2O → CoA + H+ + (S)-malate in the mitochondrion. malate synthase, mitochondrial (EC 2.3.3.9, 4.1.3.2), encoded by KAJ9527149.1.
- acetyl-CoA + glyoxylate + H2O → CoA + H+ + (S)-malate in the chloroplast. malate synthase, chloroplast (EC 2.3.3.9, 4.1.3.2), encoded by KAJ9527149.1.
Subsystem: Glyoxylate metabolism;Pyruvate metabolism

- 2-oxoglutarate + L-aspartate ⇌ L-glutamate + oxaloacetate in the chloroplast. aspartate aminotransferase, chloroplast (EC 2.6.1.1, 2.6.1.19, 2.6.1.42, 2.6.1.5, 2.6.1.57), encoded by KAJ9530043.1.
Subsystem: Alanine and aspartate metabolism;Glycine, serine and threonine metabolism

- glutathione + methylglyoxal → (R)-S-lactoylglutathione in the cytoplasm. Lactoylglutathione lyase (EC 4.4.1.5), encoded by KAJ9513367.1.
Subsystem: Methylglyoxal Metabolism

- L-glutamate + H+ + H2O + (S)-2,3,4,5-tetrahydrodipicolinate ⇌ (2S,6S)-2,6-diaminopimelate + 2-oxoglutarate in the cytoplasm. LL-diaminopimelate aminotransferase, encoded by KAJ9525314.1.
- glycine + H2O + (6R)-5,10-methylene-5,6,7,8-tetrahydrofolate ⇌ L-serine + (6S)-5,6,7,8-tetrahydrofolate in the mitochondrion. glycine hydroxymethyltransferase (EC 4.1.2.-), encoded by KAJ9514631.1.
Subsystem: Lysine metabolism

- ATP + D-ribulose 5-phosphate → ADP + H+ + D-ribulose 1,5-bisphosphate in the chloroplast. phosphoribulokinase (EC 2.7.1.19), encoded by KAJ9506504.1.
Subsystem: Calvin cycle/Pentose phosphate pathway

- H+ + NADPH + pyridoxal ⇌ NADP(+) + pyridoxine in the cytoplasm. Pyridoxine:NADP+ 4-oxidoreductase (EC 1.1.1.65), encoded by KAJ9521962.1.
- O2 + pyridoxine → H2O2 + pyridoxal in the cytoplasm. Pyridoxine:oxygen oxidoreductase (deaminating) (EC 1.1.3.12, 1.4.3.5), encoded by KAJ9534868.1.
Subsystem: Vitamin B6 metabolism

- (S)-2,3-epoxysqualene ⇌ lanosterol in the cytoplasm. lanosterol synthase (EC 5.4.99.7), encoded by KAJ9529343.1.
Subsystem: Sterol Metabolism

- 2-oxoglutarate + H+ + isochorismate → CO2 + 5-enolpyruvoyl-6-hydroxy-2-succinyl-cyclohex-3-ene-1-carboxylate in the chloroplast. 2-Succinyl-5-enolpyruvyl-6-hydroxy-3-cyclohexene-1-carboxylate synthase (EC 2.2.1.9), encoded by KAJ9520184.1.
- (1R,6R)-6-hydroxy-2-succinyl-cyclohexa-2,4-diene-1-carboxylate → 2-succinylbenzoate + H2O in the chloroplast. O-succinylbenzoate-CoA synthase (EC 4.2.1.113), encoded by KAJ9520184.1.
Subsystem: Biosynthesis of steroids: Ubiquinone/Terpenoid-quinone biosynthesis

- ATP + 2-formamido-N(1)-(5-O-phospho-beta-D-ribosyl)acetamidine → ADP + 5-amino-1-(5-phospho-beta-D-ribosyl)imidazole + phosphate in the cytoplasm. phosphoribosylformylglycinamidine cyclo-ligase (EC 6.3.3.1), encoded by KAJ9508756.1.
- ATP + glycine + 5-phospho-beta-D-ribosylamine → N(1)-(5-phospho-beta-D-ribosyl)glycinamide + ADP + 2 H+ + phosphate in the cytoplasm. phosphoribosylamine---glycine ligase (EC 6.3.4.13), encoded by KAJ9518028.1.
Subsystem: Purine metabolism (De novo)

- H+ [extracellular] + phosphate [extracellular] ⇌ H+ [cytoplasm] + phosphate [cytoplasm]. phosphate transport, extracellular, encoded by KAJ9507282.1.
- succinate [extracellular] ⇌ succinate [cytoplasm]. succinate transport via diffusion, encoded by KAJ9532794.1.
Subsystem: Transport of unknown mechanism

- 4-aminobutanoate + L-histidine → H2O + L-homocarnosine in the cytoplasm. alpha-Aminobutyryl histidine hydrolase (EC 3.4.13.18, 3.4.13.20, 3.4.13.3, 3.4.13.5), encoded by KAJ9511428.1.
Subsystem: Urea cycle and metabolism of amino groups

- urea-1-carboxylate + 3 H+ + H2O → 2 CO2 + 2 NH4(+) in the mitochondrion. allophanate hydrolase, mitochondria (EC 3.5.1.54), encoded by KAJ9528291.1.
- ATP + hydrogencarbonate + Urea → ADP + urea-1-carboxylate + 2 H+ + phosphate in the cytoplasm. urea carboxylase (EC 6.3.4.6), encoded by GFH33317.1 or GFH15435.1.
Subsystem: Urea degradation

- CO2 + H2O + phosphoenolpyruvate → H+ + oxaloacetate + phosphate in the cytoplasm. phosphoenolpyruvate carboxylase (EC 4.1.1.31), encoded by KAJ9513722.1.
Subsystem: Anaplerotic Reactions

- isocitrate(3-) + NADP(+) ⇌ 2-oxoglutarate + CO2 + NADPH in the chloroplast. Isocitrate dehydrogenase (NADP+), reversible (EC 1.1.1.42), encoded by KAJ9521601.1.
Subsystem: TCA cycle;CO2 fixation

- ATP + L-glutamate + NH4(+) → ADP + L-glutamine + H+ + phosphate in the mitochondrion. glutamate---ammonia ligase, mitochondria (EC 6.3.1.2), encoded by KAJ9528857.1.
- 2-oxoglutarate + L-glutamine + H+ + NADH → 2 L-glutamate + NAD(+) in the chloroplast. glutamate synthase (NADH) (EC 1.4.1.14), encoded by (GFH16696.1 and GFH16697.1 and GFH16699.1 and GFH32946.1) or GFH12496.1 or GFH16698.1.
Subsystem: Glutamate metabolism;Nitrogen metabolism

- alpha-D-glucosamine 6-phosphate + acetyl-CoA → N-acetyl-beta-D-glucosamine 6-phosphate + CoA + H+ in the cytoplasm. acetyl-CoA:D-glucosamine-6-phosphate N-acetyltransferase, encoded by KAJ9523892.1.
Subsystem: Aminosugar metabolism

- 2-oxoglutarate + L-ornithine ⇌ L-glutamate 5-semialdehyde + L-glutamate in the mitochondrion. L-Ornithine:2-oxo-acid aminotransferase (EC 2.6.1.11, 2.6.1.13), encoded by KAJ9510845.1.
Subsystem: Urea cycle/amino group metabolism

- (2E,6E)-farnesyl diphosphate + isopentenyl diphosphate → diphosphate + (2Z,6E,10E)-geranylgeranyl diphosphate in the cytoplasm. trans,trans,cis-geranylgeranyl diphosphate synthase (EC 2.5.1.-), encoded by KAJ9510106.1.
Subsystem: N-Glycan biosynthesis

- H2O + 2-oxoglutaramate → NH4(+) + 2-oxoglutarate in the chloroplast. 2-oxoglutaramate amidohydrolase, encoded by KAJ9519854.1.
Subsystem: Amino acid metabolism: Alanine, Aspartate and Glutamate metabolism

- (3S)-3-hydroxy-3-methylglutaryl-CoA → acetoacetate + acetyl-CoA + H+ in the mitochondrion. hydroxymethylglutaryl-coa lyase (EC 4.1.3.4), encoded by KAJ9533723.1.
Subsystem: Terpenoid backbone biosynthesis

- NAD(+) [glyoxysome] ⇌ NAD(+) [cytoplasm]. nad transport, glycosomal, encoded by KAJ9512620.1 or KAJ9516956.1 or KAJ9508602.1 or KAJ9510407.1 or KAJ9533626.1 or KAJ9523579.1.
Subsystem: Transport, Peroxisomal

- 2 (2E,6E)-farnesyl diphosphate → diphosphate + presqualene diphosphate in the cytoplasm. presqualene-diphosphate synthase (EC 2.5.1.103), encoded by KAJ9504860.1.
Subsystem: Inorganic Ion Transport and Metabolism

- H+ + (9Z,12Z)-octadecadienoyl-CoA + NADH + O2 → 2 H2O + (6Z,9Z,12Z)-octadecatrienoyl-CoA + NAD(+) in the cytoplasm. Linoleoyl-CoA, hydrogen-donor:oxygen oxidoreductase, encoded by KAJ9523429.1.
Subsystem: Fatty acid elongation

- (2E)-geranyl diphosphate + isopentenyl diphosphate → (2E,6E)-farnesyl diphosphate + diphosphate in the cytoplasm. farnesyl pyrophosphate synthase, encoded by KAJ9509026.1.
Subsystem: Biosynthesis of steroids: Terpenoid backbone synthesis

- H2O + O2 + pyridoxamine → H2O2 + NH4(+) + pyridoxal in the cytoplasm. Pyridoxamine:oxygen oxidoreductase (deaminating) (EC 1.4.3.5), encoded by KAJ9534868.1.
Subsystem: Pyridoxine Metabolism

- (2R)-3-phospho-glyceroyl phosphate + ADP ⇌ (2R)-3-phosphoglycerate + ATP in the chloroplast. phosphoglycerate kinase, chloroplast (EC 2.7.2.10, 2.7.2.3), encoded by KAJ9517465.1.
- (2R)-3-phospho-glyceroyl phosphate + ADP ⇌ (2R)-3-phosphoglycerate + ATP in the mitochondrion. phosphoglycerate kinase, mitochondrial (EC 2.7.2.10, 2.7.2.3), encoded by KAJ9517465.1.
Subsystem: Glycolysis / Gluconeogenesis;Carbon fixation

- H+ + NADH + oxaloacetate → (S)-malate + NAD(+) in the chloroplast. malate dehydrogenase, chloroplast (EC 1.1.1.27, 1.1.1.299, 1.1.1.37, 1.1.1.82), encoded by KAJ9515540.1.
Subsystem: TCA cycle;Carbon fixation;CO2 fixation

- nitrate [extracellular] ⇌ nitrate [cytoplasm]. nitrate transport, extracellular, encoded by KAJ9531651.1.
Subsystem: NO3 transport

- 1,2-dihydroxy-5-(methylsulfanyl)pent-1-en-3-one + O2 → 4-methylsulfanyl-2-oxobutanoate + formate + H+ in the cytoplasm. acireductone dioxygenase (EC 1.13.11.54), encoded by KAJ9512572.1.
Subsystem: Methionine and cysteine metabolism

- (S)-malate + NADP(+) ⇌ CO2 + NADPH + pyruvate in the chloroplast. malate dehydrogenase (oxaloacetate decarboxylating) (NADP+) (EC 1.1.1.40), encoded by KAJ9522669.1.
Subsystem: Carbon fixation;Pyruvate metabolism

- D-ribulose 5-phosphate ⇌ D-xylulose 5-phosphate in the chloroplast. D-Ribulose-5-Phosphate 3-Epimerase (EC 5.1.3.1), encoded by KAJ9523408.1.
Subsystem: Pentose phosphate pathway;Carbon fixation

- ubiquinone-8 + succinate ⇌ fumarate + ubiquinol-8 in the mitochondrion. succinate dehydrogenase (ubiquinone), encoded by KAJ9514766.1.
Subsystem: TCA cycle;Oxidative phosphorylation

- (S)-3-methyl-2-oxopentanoate + L-glutamate ⇌ 2-oxoglutarate + L-isoleucine in the cytoplasm. branched-chain-amino-acid transaminase, encoded by KAJ9525110.1.
Subsystem: Stickland Reaction

- ATP + FMN + 2 H+ → FAD + diphosphate in the cytoplasm. ATP:FMN adenylyltransferase (EC 2.7.7.2), encoded by KAJ9525625.1.
Subsystem: Cofactor biosynthesis: Riboflavin biosynthesis

- N-acetyl-L-glutamyl 5-phosphate + H+ + NADPH → N-acetyl-L-glutamate 5-semialdehyde + NADP(+) + phosphate in the cytoplasm. N-acetyl-gamma-glutamyl-phosphate reductase (EC 1.2.1.38), encoded by KAJ9531682.1.
- 2-oxoglutarate + N(2)-acetyl-L-ornithine ⇌ L-glutamate + N-acetyl-L-glutamate 5-semialdehyde in the chloroplast. Acetylornithine transaminase (EC 2.6.1.11), encoded by GFH11129.1.
Subsystem: Amino acid metabolism: Proline and Arginine metabolism

- hydroquinone O-beta-D-glucopyranoside + H2O → beta-D-glucose + hydroquinone in the extracellular. Arbutin beta galactosidase, encoded by GFH10292.1 or GFH16430.1 or GFH24394.1.
Subsystem: firefly bioluminescence

- H+ + NADPH + D-xylose → NADP(+) + xylitol in the cytoplasm. Xylose reductase (EC 1.1.1.21, 1.1.1.307, 1.1.1.431), encoded by GFH16935.1 or GFH25142.1.
Subsystem: Xylose Metabolism

- aldehydo-L-arabinose + H+ + NADPH → NADP(+) + L-arabinitol in the cytoplasm. L-arabinose reductase (EC 1.1.1.2, 1.1.1.21), encoded by GFH16935.1 or GFH25142.1.
Subsystem: Carbohydrates and related molecules

- 2 Ferricytochrome c + L-galactono-1,4-lactone → 2 Ferrocytochrome + 3 H+ + D-isoascorbic acid in the chloroplast. L-galactono-1,4-lactone dehydrogenase (EC 1.3.2.3), encoded by GFH21025.1 or GFH06839.1.
Subsystem: L-ascorbate biosynthesis I (L-galactose pathway)

- NAD(+) + D-sorbitol → beta-D-fructose + H+ + NADH in the cytoplasm. D sorbitol dehydrogenase (EC 1.1.1.14, 1.1.1.15), encoded by GFH19564.1.
Subsystem: D-sorbitol degradation I

- myo-inositol + O2 → aldehydo-D-glucuronate + H2O + H+ in the cytoplasm. myo-Inositol:oxygen oxidoreductase (EC 1.13.99.1), encoded by GFH30765.1.
- L-gulonate + H+ → L-gulono-1,4-lactone + H2O in the cytoplasm. Glucuronate reductase II (EC 3.1.1.17, 3.1.1.25), no gene assigned.
Subsystem: Ascorbate and aldarate metabolism

- aldehydo-D-glucuronate + NADPH + H+ → L-gulonate + NADP(+) in the cytoplasm. Glucuronate reductase I (EC 1.1.1.19), no gene assigned.
Subsystem: D-glucuronate degradation I

- 2 Ferricytochrome c + L-gulono-1,4-lactone → 2 Ferrocytochrome + 3 H+ + D-isoascorbic acid in the chloroplast. L-gulono-1,4-lactone dehydrogenase, encoded by GFH21025.1 or GFH17373.1 or GFH27215.1 or GFH05987.1 or GFH06839.1 or GFH18061.1 or GFH10020.1.
Subsystem: L-ascorbate biosynthesis II (L-gulose pathway)

- H2O + maltotriose ⇌ Beta-D-Glucose + D-maltose in the cytoplasm. Maltodextrin glucosidase (maltotriose) (EC 2.4.1.8, 3.2.1.20), encoded by GFH26768.1 or GFH29298.1.
- H2O + maltotriose ⇌ beta-D-glucose + D-maltose in the extracellular. Maltodextrin glucosidase (maltotriose) (EC 2.4.1.8, 3.2.1.20), encoded by GFH08408.1 or GFH26769.1.
Subsystem: glycogen degradation I

- glycerol [extracellular] ⇌ glycerol [cytoplasm]. Glycerol transport, encoded by GFH21904.1.
Subsystem: Transport, Outer Membrane Porin

- 5-oxo-L-proline [extracellular] → 5-oxo-L-proline [cytoplasm]. L oxoproline transport via diffusion extracellular, no gene assigned.
Subsystem: Transport, Outer Membrane

- L-proline + ubiquinone-8 → (S)-1-pyrroline-5-carboxylate + H+ + ubiquinol-8 in the mitochondrion. Proline dehydrogenase (q8) (EC 1.5.5.2), encoded by GFH09491.1 or GFH13143.1.
Subsystem: proline to cytochrome bo oxidase electron transfer

- 2 H+ + H2O + Urea → CO2 + 2 NH4(+) in the cytoplasm. Urease (EC 3.5.1.5), encoded by GFH15436.1.
Subsystem: UREA CYCLE

- glycine + NAD(+) + (6S)-5,6,7,8-tetrahydrofolate ⇌ CO2 + (6R)-5,10-methylene-5,6,7,8-tetrahydrofolate + NADH + NH4(+) in the mitochondrion. Glycine cleavage system mitochondrial (EC 1.4.1.27, 1.4.4.2, 1.8.1.4, 2.1.2.10), encoded by (GFH12224.1 or GFH15868.1) and (GFH21914.1 or GFH23233.1 or GFH23234.1) and GFH30990.1 and (GFH20701.1 or GFH23917.1 or GFH26501.1 or GFH15783.1).
Subsystem: Glycine and Serine Metabolism